AGORA2 Bacteroides sp 4 3 47FAA: Ubiquinone and other terpenoid-quinone biosynthesis
Organism: Bacteroides sp 4 3 47FAA
13 reactions and 11 genes.

reaction | equation | compartment | EC | gene rule | PMID
3-demethylubiquinone-9 3-o-methyltransferase | S-Adenosyl-L-methionine + 2-Octaprenyl-3-methyl-5-hydroxy-6-methoxy-1,4-benzoquinone <-> S-Adenosyl-L-homocysteine + Ubiquinone-8 | cytosol | 2.1.1.64 | 457394.3.578_11.peg or 457394.3.578_11.peg | -
S-adenosylmethione:2-demthylmenaquinone methyltransferase (menaquinone 8) | 2-Demethylmenaquinone 8 + S-Adenosyl-L-methionine <-> S-Adenosyl-L-homocysteine + H+ + Menaquinone 8 | cytosol | - | 457394.3.2526.peg | -
2-heptaprenyl-1,4-naphthoquinone methyltransferase (EC 2.1.1.163) | S-Adenosyl-L-methionine + Demethylphylloquinone <-> S-Adenosyl-L-homocysteine + H+ + phylloquinone | cytosol | 2.1.1.- | 457394.3.peg.2526 or 457394.3.peg.2526 | -
isochorismate synthase | chorismate <-> Isochorismate | cytosol | 5.4.99.6 | 457394.3.3667.peg | -
2-succinyl-5-enolpyruvyl-6-hydroxy-3-cyclohexene-1-carboxylic-acid synthase | 2-Oxoglutarate + H+ + Isochorismate -> 2-Succinyl-5-enolpyruvyl-6-hydroxy-3-cyclohexene-1-carboxylate + CO2 | cytosol | 2.2.1.9 | 457394.3.3668.peg | -
1,4-dihydroxy-2-naphthoyl-CoA hydrolase | 1,4-Dihydroxy-2-naphthoyl-CoA + H2O -> CoA + 1,4-Dihydroxy-2-naphthoate + H+ | cytosol | - | 457394.3.3666.peg | -
1,4-dihydroxy-2-naphthoate octaprenyltransferase (EC 2.5.1.74) | 1,4-Dihydroxy-2-naphthoate + Phytyl diphosphate <-> CO2 + Demethylphylloquinone + H+ + Diphosphate | cytosol | 2.5.1.74 | 457394.3.peg.4139 | -
1,4-dihydroxy-2-naphthoate octaprenyltransferase | 1,4-Dihydroxy-2-naphthoate + all-trans-Octaprenyl diphosphate -> 2-Demethylmenaquinone 8 + CO2 + H+ + Diphosphate | cytosol | - | 457394.3.4139.peg | -
1,4-dihydroxy-2-naphthoate octaprenyltransferase | 1,4-Dihydroxy-2-naphthoate + H+ + all-trans-Octaprenyl diphosphate -> 2-Demethylmenaquinol 8 + CO2 + Diphosphate | cytosol | 2.5.1.74 | 457394.3.peg.4139 | -
2-octaprenyl-6-hydroxyphenol methylase | 2-Octaprenyl-6-hydroxyphenol + S-Adenosyl-L-methionine -> 2-Octaprenyl-6-methoxyphenol + S-Adenosyl-L-homocysteine + H+ | cytosol | 2.1.1.222, 2.1.1.64 | 457394.3.578_11.peg or 457394.3.578_11.peg | -
O-succinylbenzoate-CoA synthase | 2-Succinyl-6-hydroxy-2,4-cyclohexadiene-1-carboxylate -> H2O + o-Succinylbenzoate | cytosol | 4.2.1.- | 457394.3.3670.peg | -
o-succinylbenzoate-CoA ligase | ATP + CoA + o-Succinylbenzoate -> AMP + Diphosphate + O-Succinylbenzoyl-CoA | cytosol | 6.2.1.26 | 457394.3.3671.peg | -
naphthoate synthase | O-Succinylbenzoyl-CoA -> CoA + 1,4-Dihydroxy-2-naphthoate | cytosol | 4.1.3.36 | 457394.3.3669.peg | -